SRR9275400.asm1 (Gibbons-Lab/2021_microbiome_course_data): Valine, leucine and isoleucine degradation
Organism: an organism or community that the file does not name
8 reactions and 6 genes.
The model file names no subsystems; reactions are grouped by the subsystem or pathway that their identifiers have in BiGG, VMH, KEGG or MetaCyc, so a group may be only a fragment of its pathway.

1. 2 Methylprop 2 enoyl CoA  2 Methylbut 2 enoyl CoA (ECOAH9ir), EC 4.2.1.17
   Trans-2-Methylbut-2-enoyl-CoA + H2O → (S)-3-Hydroxy-2-methylbutyryl-CoA  (cytosol)

2. 3 hydroxyacyl CoA dehydrogenase  2 Methylacetoacetyl CoA (HACD9), EC 1.1.1.178, 1.1.1.35
   (S)-3-Hydroxy-2-methylbutyryl-CoA + Nicotinamide adenine dinucleotide ⇌ 2-Methyl-3-acetoacetyl-CoA + H+ + Nicotinamide adenine dinucleotide - reduced  (cytosol)
   Genes: k79_215_32

3. 2-Methylacetyl-CoA thiolase (MACCOAT), EC 2.3.1.16, 2.3.1.9
   2-Methyl-3-acetoacetyl-CoA + Coenzyme A → Acetyl-CoA + Propanoyl-CoA  (cytosol)

4. Methylcrotonoyl-CoA carboxylase (MCCC), EC 6.4.1.4
   3-Methylbut-2-enoyl-CoA + ATP + Bicarbonate → 3-Methylglutaconyl-CoA + ADP + H+ + Phosphate  (cytosol)
   Genes: k79_245_26 or k79_290_30

5. Methylglutaconyl-CoA hydratase (MGCH), EC 4.2.1.18
   3-Methylglutaconyl-CoA + H2O ⇌ Hydroxymethylglutaryl CoA  (cytosol)

6. 2-oxoisovalerate dehydrogenase (acylating; 4-methyl-2-oxopentaoate) (OIVD1r), EC 1.2.1.25
   4-Methyl-2-oxopentanoate + Coenzyme A + Nicotinamide adenine dinucleotide ⇌ CO2 + Isovaleryl-CoA + Nicotinamide adenine dinucleotide - reduced  (cytosol)
   Genes: k79_245_48 or k79_287_20 or k79_74_44

7. 2-oxoisovalerate dehydrogenase (acylating; 3-methyl-2-oxobutanoate) (OIVD2), EC 1.2.1.25
   3-Methyl-2-oxobutanoate + Coenzyme A + Nicotinamide adenine dinucleotide → CO2 + Isobutyryl-CoA + Nicotinamide adenine dinucleotide - reduced  (cytosol)
   Genes: k79_245_48 or k79_287_20 or k79_74_44

8. 2-oxoisovalerate dehydrogenase (acylating; 3-methyl-2-oxopentanoate) (OIVD3), EC 1.2.1.25
   (S)-3-Methyl-2-oxopentanoate + Coenzyme A + Nicotinamide adenine dinucleotide → 2-Methylbutanoyl-CoA + CO2 + Nicotinamide adenine dinucleotide - reduced  (cytosol)
   Genes: k79_245_48 or k79_287_20 or k79_74_44